Path2Models BMID000000141906: Purine metabolism
Organism: Aggregatibacter actinomycetemcomitans serotype C (strain D11S-1)
90 reactions and 99 genes.
The model assigns no subsystems; reactions are grouped by the KEGG pathway of their KEGG reaction, so a group may be only a fragment of its pathway. Arrows are two-way because the pipeline did not curate directions.

1. ATP:pyruvate 2-O-phosphotransferase (MNXR4545_i), EC 2.7.1.40
   pyruvate + ATP <-> H(+) + ADP + phosphoenolpyruvate  (intracellular)
   Genes: D11S_1390 or D11S_0868 or MetaCyc_GJBF_1389_MONOMER

2. GTP:pyruvate 2-O-phosphotransferase (MNXR59149_i), EC 2.7.1.40
   H(+) + pyruvate + GTP <-> H(+) + GDP(2-) + phosphoenolpyruvate  (intracellular)
   Genes: D11S_1390 or D11S_0868

3. 2'-Deoxyguanosine 5'-diphosphate:oxidized-thioredoxin 2'-oxidoreductase (MNXR55888_i), EC 1.17.4.1
   thioredoxin + GDP(2-) <-> thioredoxin disulfide + H2O + dGDP  (intracellular)
   Genes: D11S_1000 or D11S_1001 or D11S_1388 or D11S_1389 or MetaCyc_GJBF_999_MONOMER or MetaCyc_GJBF_1000_MONOMER or MetaCyc_GJBF_1387_MONOMER or MetaCyc_GJBF_1388_MONOMER

4. ATP:dGMP phosphotransferase (MNXR55214_i), EC 2.7.4.12, 2.7.4.8
   dGDP + ADP <-> ATP + dGMP(2-)  (intracellular)
   Genes: D11S_1460

5. 2'-Deoxyguanosine 5'-monophosphate phosphohydrolase (MNXR3881_i), EC 3.1.3.2, 3.1.3.31, 3.1.3.5, 3.1.3.6, 3.6.1.11
   H2O + dGMP(2-) <-> 2'-deoxyguanosine + phosphate  (intracellular)
   Genes: D11S_0198 or D11S_0373 or D11S_1106

6. Deoxyguanosine:orthophosphate ribosyltransferase (MNXR4525_i), EC 2.4.2.1, 2.4.2.4
   guanine + 2-deoxy-alpha-D-ribose 1-phosphate(2-) <-> 2'-deoxyguanosine + phosphate  (intracellular)
   Genes: D11S_0164 or MetaCyc_GJBF_164_MONOMER

7. dGTP triphosphohydrolase (MNXR3905_i), EC 3.1.5.1
   H2O + dGTP(3-) <-> H(+) + triphosphate(4-) + 2'-deoxyguanosine  (intracellular)
   Genes: D11S_1660

8. ATP:deoxyguanosine 5'-phosphotransferase (MNXR1527_i), EC 2.7.1.113, 2.7.1.74
   H(+) + dGMP(2-) + ADP <-> ATP + 2'-deoxyguanosine  (intracellular)
   Genes: D11S_0198 or D11S_0373 or D11S_1106

9. 2'-Deoxyguanosine 5'-triphosphate diphosphohydrolase (MNXR3894_i), EC 3.5.4.25, 3.6.1.-, 3.6.1.19, 3.6.1.23, 3.6.1.55, 3.6.1.56
   H2O + dGTP(3-) <-> H(+) + diphosphate(3-) + dGMP(2-)  (intracellular)
   Genes: D11S_1506

10. ATP diphosphate-lyase (cyclizing; 3',5'-cyclic-AMP-forming) (MNXR485_i), EC 4.6.1.1
   ATP <-> diphosphate(3-) + 3',5'-cyclic AMP(1-)  (intracellular)
   Genes: D11S_0694 or MetaCyc_GJBF_694_MONOMER or MetaCyc_GJBF_1774_MONOMER

11. adenosine 3',5'-phosphate 5'-nucleotidohydrolase (MNXR4127_i), EC 3.1.4.17, 3.1.4.53
   H2O + 3',5'-cyclic AMP(1-) <-> H(+) + AMP  (intracellular)
   Genes: MetaCyc_GJBF_800_MONOMER

12. ATP:polynucleotide adenylyltransferase (MNXR59150_i), EC 2.7.7.19, 2.7.7.48, 2.7.7.6
   ATP + A 3'-phosphopolynucleotide <-> diphosphate(3-) + A 3'-phosphopolynucleotide  (intracellular)
   Genes: D11S_0063 or D11S_0064 or D11S_0572 or D11S_1459

13. polyribonucleotide:phosphate adenylyltransferase (MNXR59152_i), EC 2.7.7.8
   A 3'-phosphopolynucleotide + phosphate <-> A 3'-phosphopolynucleotide + ADP  (intracellular)
   Genes: D11S_2066

14. polyribonucleotide:phosphate guanylyltransferase (MNXR59154_i), EC 2.7.7.8
   A 3'-phosphopolynucleotide + phosphate <-> GDP(2-) + A 3'-phosphopolynucleotide  (intracellular)
   Genes: D11S_2066

15. GTP:RNA guanylyltransferase (DNA-directed) (MNXR59156_i), EC 2.7.7.48, 2.7.7.6
   A 3'-phosphopolynucleotide + GTP <-> diphosphate(3-) + A 3'-phosphopolynucleotide  (intracellular)
   Genes: D11S_0063 or D11S_0064 or D11S_0572 or D11S_1459

16. Deoxyadenosine 5'-triphosphate:DNA deoxynucleotidyltransferase (DNA-directed) (MNXR14582_i), EC 2.7.7.7
   diphosphate(3-) + DNA <-> dATP + DNA  (intracellular)
   Genes: D11S_0023 or D11S_0195 or D11S_0463 or D11S_1062 or D11S_1607 or D11S_1608 or D11S_1795 or D11S_1826 or D11S_1973 or D11S_2123

17. 2'-Deoxyadenosine 5'-triphosphate:oxydized-thioredoxin 2'-oxidoreductase (MNXR4645_i), EC 1.17.4.2
   thioredoxin + ATP <-> thioredoxin disulfide + H2O + dATP  (intracellular)
   Genes: D11S_2128

18. ATP:dADP phosphotransferase (MNXR55765_i), EC 2.7.4.6
   ATP + dADP <-> dATP + ADP  (intracellular)
   Genes: D11S_0868 or D11S_1390 or MetaCyc_GJBF_868_MONOMER

19. dATP:pyruvate 2-O-phosphotransferase (MNXR59224_i), EC 2.7.1.40
   pyruvate + dATP <-> H(+) + dADP + phosphoenolpyruvate  (intracellular)
   Genes: D11S_1390 or D11S_0868

20. 2'-Deoxyadenosine 5'-diphosphate:oxidized-thioredoxin 2'-oxidoreductase (MNXR55886_i), EC 1.17.4.1
   thioredoxin + ADP <-> thioredoxin disulfide + H2O + dADP  (intracellular)
   Genes: D11S_1000 or D11S_1001 or D11S_1388 or D11S_1389

21. ATP:dAMP phosphotransferase (MNXR55198_i), EC 2.7.4.11, 2.7.4.3
   dADP + ADP <-> ATP + dAMP  (intracellular)
   Genes: D11S_1172

22. 2'-Deoxyadenosine 5'-monophosphate phosphohydrolase (MNXR3879_i), EC 3.1.3.5
   H2O + dAMP <-> 2'-deoxyadenosine + phosphate  (intracellular)
   Genes: D11S_0198 or D11S_0373 or D11S_1106

23. Deoxyadenosine:orthophosphate ribosyltransferase (MNXR4523_i), EC 2.4.2.1, 2.4.2.4
   adenine + 2-deoxy-alpha-D-ribose 1-phosphate(2-) <-> 2'-deoxyadenosine + phosphate  (intracellular)
   Genes: D11S_0164 or MetaCyc_GJBF_164_MONOMER

24. ATP:deoxyadenosine 5'-phosphotransferase (MNXR1405_i), EC 2.7.1.74, 2.7.1.76
   H(+) + dAMP + ADP <-> ATP + 2'-deoxyadenosine  (intracellular)
   Genes: D11S_0198 or D11S_0373 or D11S_1106

25. Deoxyadenosine aminohydrolase (MNXR1403_i), EC 3.5.4.17, 3.5.4.4
   H(+) + H2O + 2'-deoxyadenosine <-> NH4(+) + 2'-deoxyinosine  (intracellular)

26. Deoxyinosine:orthophosphate ribosyltransferase (MNXR4527_i), EC 2.4.2.1, 2.4.2.4
   hypoxanthine + 2-deoxy-alpha-D-ribose 1-phosphate(2-) <-> phosphate + 2'-deoxyinosine  (intracellular)
   Genes: D11S_0164 or MetaCyc_GJBF_164_MONOMER

27. Xanthosine-5'-phosphate:ammonia ligase (AMP-forming) (MNXR2788_i), EC 6.3.4.1, 6.3.5.2
   2 H(+) + diphosphate(3-) + GMP(3-) + AMP <-> NH4(+) + 5'-xanthylate(2-) + ATP  (intracellular)
   Genes: D11S_1193 or MetaCyc_GJBF_1192_MONOMER

28. ATP:carbamate phosphotransferase (MNXR1064_i), EC 2.7.2.2
   2 H(+) + carbamoyl phosphate(2-) + ADP <-> CO(2) + NH4(+) + ATP  (intracellular)
   Genes: D11S_0083 or MetaCyc_GJBF_82_MONOMER or MetaCyc_GJBF_84_MONOMER

29. 1-(5-phospho-D-ribosyl)-5-amino-4-imidazolecarboxylate carboxy-lyase (MNXR592_i), EC 4.1.1.21
   2 H(+) + 5-amino-1-(5-phosphonato-D-ribosyl)imidazole-4-carboxylate <-> CO(2) + 5-amino-1-(5-phosphonato-D-ribosyl)imidazol-3-ium  (intracellular)

30. 2-(Formamido)-N1-(5-phosphoribosyl)acetamidine cyclo-ligase (ADP-forming) (MNXR55853_i), EC 6.3.3.1
   H(+) + ATP + 2-(Formamido)-N1-(5-prime-phosphoribosyl)acetamidine <-> H(+) + 5-amino-1-(5-phosphonato-D-ribosyl)imidazol-3-ium + ADP + phosphate  (intracellular)
   Genes: D11S_0548 or MetaCyc_GJBF_547_MONOMER

31. 5-amino-1-(5-phospho-D-ribosyl)imidazole:carbon-dioxide ligase (ADP-forming) (MNXR590_i), EC 6.3.4.18
   2 H(+) + 5-carboxylatoamino-1-(5-O-phosphonato-D-ribosyl)imidazole(3-) + ADP + phosphate <-> ATP + 5-amino-1-(5-phosphonato-D-ribosyl)imidazol-3-ium + bicarbonate  (intracellular)

32. Adenosine aminohydrolase (MNXR466_i), EC 3.5.4.4
   H(+) + H2O + adenosine <-> NH4(+) + inosine  (intracellular)

33. Inosine 5'-monophosphate phosphohydrolase (MNXR3873_i), EC 3.1.3.1, 3.1.3.31, 3.1.3.5
   inosine + phosphate <-> IMP(2-) + H2O  (intracellular)
   Genes: D11S_0198 or D11S_0373 or D11S_1106 or MetaCyc_GJBF_1914_MONOMER

34. IMP:L-aspartate ligase (GDP-forming) (MNXR54990_i), EC 6.3.4.4
   H(+) + IMP(2-) + L-aspartate(1-) + GTP <-> 2 H(+) + GDP(2-) + N(6)-(1,2-dicarboxylatoethyl)-AMP(4-) + phosphate  (intracellular)
   Genes: D11S_0895 or MetaCyc_GJBF_895_MONOMER or MetaCyc_GJBF_1064_MONOMER

35. N6-(1,2-dicarboxyethyl)AMP AMP-lyase (fumarate-forming) (MNXR514_i), EC 4.3.2.2
   AMP + fumarate(2-) <-> N(6)-(1,2-dicarboxylatoethyl)-AMP(4-)  (intracellular)
   Genes: D11S_0477 or MetaCyc_GJBF_476_MONOMER

36. ATP:GMP phosphotransferase (MNXR55568_i), EC 2.7.4.8
   H(+) + GMP(3-) + ATP <-> GDP(2-) + ADP  (intracellular)
   Genes: D11S_1460 or MetaCyc_GJBF_1458_MONOMER

37. guanosine-3',5'-bis(diphosphate) 3'-diphosphohydrolase (MNXR55843_i), EC 3.1.7.2
   H(+) + guanosine 3',5'-bis(diphosphate) + H2O <-> diphosphate(3-) + GDP(2-)  (intracellular)
   Genes: D11S_1458 or MetaCyc_GJBF_1456_MONOMER

38. ATP:GDP phosphotransferase (MNXR55757_i), EC 2.7.4.6, 2.7.4.8
   H(+) + GTP + ADP <-> ATP + GDP(2-)  (intracellular)
   Genes: D11S_0868 or D11S_1390 or MetaCyc_GJBF_868_MONOMER

39. GTP phosphohydrolase (MNXR55786_i), EC 3.6.1.15, 3.6.1.3, 3.6.1.5, 3.6.5.-, 3.6.5.1, 3.6.5.2, 3.6.5.3, 3.6.5.4, 3.6.5.5, 3.6.5.6, 3.6.5.n1
   H(+) + H2O + GTP <-> H(+) + GDP(2-) + phosphate  (intracellular)
   Genes: MetaCyc_GJBF_1873_MONOMER or MetaCyc_GJBF_1875_MONOMER or MetaCyc_GJBF_149_MONOMER

40. AMP:diphosphate phospho-D-ribosyltransferase (MNXR54984_i), EC 2.4.2.7, 2.4.2.8
   adenine + 5-phosphoribosyl diphosphate <-> diphosphate(3-) + AMP  (intracellular)
   Genes: D11S_1609 or MetaCyc_GJBF_1606_MONOMER

41. Xanthosine-5'-phosphate:L-glutamine amido-ligase (AMP-forming) (MNXR32727_i), EC 6.3.4.1, 6.3.5.2
   H2O + 5'-xanthylate(2-) + ATP + L-glutamine zwitterion <-> 2 H(+) + diphosphate(3-) + GMP(3-) + AMP + L-glutamate  (intracellular)
   Genes: D11S_1193 or MetaCyc_GJBF_1192_MONOMER

42. 5'-Phosphoribosylformylglycinamide:L-glutamine amido-ligase (ADP-forming) (MNXR55855_i), EC 6.3.5.3
   H2O + ATP + L-glutamine zwitterion + N(2)-formyl-N(1)-(5-phospho-D-ribosyl)glycinamide(2-) <-> H(+) + 2-(Formamido)-N1-(5-prime-phosphoribosyl)acetamidine + ADP + L-glutamate + phosphate  (intracellular)
   Genes: MetaCyc_GJBF_1254_MONOMER

43. 5-phosphoribosylamine:diphosphate phospho-alpha-D-ribosyltransferase (glutamate-amidating) (MNXR55597_i), EC 2.4.2.14
   H2O + L-glutamine zwitterion + 5-phosphoribosyl diphosphate <-> diphosphate(3-) + 5-phosphonato-D-ribosylaminium(1-) + L-glutamate  (intracellular)

44. IMP:diphosphate phospho-D-ribosyltransferase (MNXR55640_i), EC 2.4.2.8
   hypoxanthine + 5-phosphoribosyl diphosphate <-> diphosphate(3-) + IMP(2-)  (intracellular)
   Genes: D11S_2059 or MetaCyc_GJBF_732_MONOMER or MetaCyc_GJBF_2056_MONOMER

45. IMP:NAD+ oxidoreductase (MNXR3100_i), EC 1.1.1.205
   H(+) + NADH(2-) + 5'-xanthylate(2-) <-> IMP(2-) + H2O + NAD(+)  (intracellular)
   Genes: D11S_0941 or MetaCyc_GJBF_941_MONOMER

46. Inosine 5'-triphosphate pyrophosphohydrolase (MNXR3904_i), EC 3.6.1.-, 3.6.1.19, 3.6.1.8
   H2O + ITP(3-) <-> H(+) + diphosphate(3-) + IMP(2-)  (intracellular)
   Genes: D11S_0657 or D11S_1506

47. 5'-Inosinate phosphoribohydrolase (MNXR56494_i), EC 3.2.2.12
   hypoxanthine + D-ribose 5-phosphate <-> IMP(2-) + H2O  (intracellular)
   Genes: D11S_2059

48. IMP 1,2-hydrolase (decyclizing) (MNXR3099_i), EC 2.1.2.3, 3.5.4.10
   IMP(2-) + H2O <-> 5-formamido-1-(5-phospho-D-ribosyl)imidazole-4-carboxamide(2-)  (intracellular)
   Genes: MetaCyc_GJBF_1890_MONOMER

49. 10-Formyltetrahydrofolate:5'-phosphoribosyl-5-amino-4-imidazolecarboxamide formyltransferase (MNXR588_i), EC 2.1.2.3
   10-formyltetrahydrofolate(2-) + 5-amino-1-(5-phospho-D-ribosyl)imidazole-4-carboxamide(2-) <-> 5-formamido-1-(5-phospho-D-ribosyl)imidazole-4-carboxamide(2-) + (6S)-5,6,7,8-tetrahydrofolate  (intracellular)
   Genes: MetaCyc_GJBF_1890_MONOMER

50. 10-Formyltetrahydrofolate:5'-phosphoribosylglycinamide formyltransferase (MNXR2551_i), EC 2.1.2.2
   H(+) + N(2)-formyl-N(1)-(5-phospho-D-ribosyl)glycinamide(2-) + (6S)-5,6,7,8-tetrahydrofolate <-> 10-formyltetrahydrofolate(2-) + N(1)-(5-phospho-D-ribosyl)glycinamide(1-)  (intracellular)
   Genes: MetaCyc_GJBF_546_MONOMER

51. 5-Phospho-D-ribosylamine:glycine ligase (ADP-forming) (MNXR4421_i), EC 6.3.4.13
   H(+) + N(1)-(5-phospho-D-ribosyl)glycinamide(1-) + ADP + phosphate <-> glycine + ATP + 5-phosphonato-D-ribosylaminium(1-)  (intracellular)
   Genes: MetaCyc_GJBF_547_MONOMER

52. XMP:pyrophosphate phosphoribosyltransferase (MNXR56050_i), EC 2.4.2.22, 2.4.2.8
   9H-xanthine + 5-phosphoribosyl diphosphate <-> diphosphate(3-) + 5'-xanthylate(2-)  (intracellular)
   Genes: D11S_2059 or D11S_0732 or MetaCyc_GJBF_732_MONOMER

53. GMP:diphosphate 5-phospho-alpha-D-ribosyltransferase (MNXR55611_i), EC 2.4.2.22, 2.4.2.7, 2.4.2.8
   guanine + 5-phosphoribosyl diphosphate <-> diphosphate(3-) + GMP(3-)  (intracellular)
   Genes: D11S_2059 or D11S_0732 or D11S_1609 or MetaCyc_GJBF_732_MONOMER or MetaCyc_GJBF_2056_MONOMER

54. Guanosine 5'-monophosphate phosphohydrolase (MNXR3882_i), EC 3.1.3.1, 3.1.3.2, 3.1.3.25, 3.1.3.31, 3.1.3.5, 3.1.3.6, 3.6.1.11
   guanosine + phosphate <-> GMP(3-) + H2O  (intracellular)
   Genes: D11S_0198 or D11S_0373 or D11S_1106 or MetaCyc_GJBF_1914_MONOMER

55. GTP diphosphohydrolase (diphosphate-forming) (MNXR3897_i), EC 3.5.4.25, 3.6.1.19, 3.6.1.55, 3.6.1.8, 3.6.1.9
   H2O + GTP <-> H(+) + diphosphate(3-) + GMP(3-)  (intracellular)
   Genes: D11S_0657 or D11S_1506

56. Deoxyguanosine 5'-triphosphate:DNA deoxynucleotidyltransferase (DNA-directed) (MNXR14583_i), EC 2.7.7.7
   diphosphate(3-) + DNA <-> dGTP(3-) + DNA  (intracellular)
   Genes: D11S_0023 or D11S_0195 or D11S_0463 or D11S_1062 or D11S_1607 or D11S_1608 or D11S_1795 or D11S_1826 or D11S_1973 or D11S_2123

57. ATP:dGDP phosphotransferase (MNXR55762_i), EC 2.7.4.6
   H(+) + ATP + dGDP <-> dGTP(3-) + ADP  (intracellular)
   Genes: D11S_0868 or D11S_1390 or MetaCyc_GJBF_868_MONOMER

58. 2'-Deoxyguanosine 5'-triphosphate:oxydized-thioredoxin 2'-oxidoreductase (MNXR4647_i), EC 1.17.4.2
   thioredoxin + GTP <-> thioredoxin disulfide + H2O + dGTP(3-)  (intracellular)
   Genes: D11S_2128

59. dGTP:pyruvate 2-O-phosphotransferase (MNXR59293_i), EC 2.7.1.40
   pyruvate + dGTP(3-) <-> H(+) + dGDP + phosphoenolpyruvate  (intracellular)
   Genes: D11S_1390 or D11S_0868

60. XTP pyrophosphohydrolase (MNXR3896_i), EC 3.6.1.-, 3.6.1.19
   H(+) + diphosphate(3-) + 5'-xanthylate(2-) <-> XTP(3-) + H2O  (intracellular)
   Genes: D11S_1506

61. ATP diphosphohydrolase (diphosphate-forming) (MNXR3901_i), EC 3.6.1.8, 6.5.1.1, 6.5.1.3
   H2O + ATP <-> H(+) + diphosphate(3-) + AMP  (intracellular)
   Genes: D11S_0657

62. 2'-Deoxyinosine-5'-triphosphate pyrophosphohydrolase (MNXR55792_i), EC 3.6.1.-, 3.6.1.19
   dITP + H2O <-> H(+) + diphosphate(3-) + dIMP  (intracellular)
   Genes: D11S_1506

63. GTP diphosphate-lyase (cyclizing; 3',5'-cyclic-GMP-forming) (MNXR2843_i), EC 4.6.1.1, 4.6.1.2
   diphosphate(3-) + 3',5'-cyclic GMP(1-) <-> GTP  (intracellular)
   Genes: D11S_0694

64. 1-(5'-Phosphoribosyl)-5-amino-4-imidazolecarboxamide:pyrophosphate phosphoribosyltransferase (MNXR54985_i), EC 2.4.2.7
   5-phosphoribosyl diphosphate + 5-amino-4-imidazolecarboxyamide <-> diphosphate(3-) + 5-amino-1-(5-phospho-D-ribosyl)imidazole-4-carboxamide(2-)  (intracellular)
   Genes: D11S_1609

65. 1-(5'-Phosphoribosyl)-5-amino-4-(N-succinocarboxamide)-imidazole AMP-lyase (MNXR515_i), EC 4.3.2.2
   (2S)-2-[5-amino-1-(5-O-phosphonato-beta-D-ribosyl)imidazole-4-carboxamido]succinate <-> 5-amino-1-(5-phospho-D-ribosyl)imidazole-4-carboxamide(2-) + fumarate(2-)  (intracellular)
   Genes: D11S_0477 or MetaCyc_GJBF_476_MONOMER

66. Xanthosine 5'-phosphate phosphohydrolase (MNXR3872_i), EC 3.1.3.5
   H2O + 5'-xanthylate(2-) <-> xanthosine + phosphate  (intracellular)
   Genes: D11S_0198 or D11S_0373 or D11S_1106 or MetaCyc_GJBF_1914_MONOMER

67. Xanthosine:orthophosphate ribosyltransferase (MNXR4528_i), EC 2.4.2.-, 2.4.2.1
   9H-xanthine + alpha-D-ribose 1-phosphate(2-) <-> xanthosine + phosphate  (intracellular)
   Genes: D11S_0164 or MetaCyc_GJBF_164_MONOMER

68. inosine:phosphate alpha-D-ribosyltransferase (MNXR4526_i), EC 2.4.2.1, 2.4.2.15, 2.4.2.44
   hypoxanthine + alpha-D-ribose 1-phosphate(2-) <-> inosine + phosphate  (intracellular)
   Genes: D11S_0164 or MetaCyc_GJBF_164_MONOMER

69. ATP:D-ribose-5-phosphate diphosphotransferase (MNXR55861_i), EC 2.7.6.1
   H(+) + AMP + 5-phosphoribosyl diphosphate <-> ATP + D-ribose 5-phosphate  (intracellular)
   Genes: D11S_1784 or MetaCyc_GJBF_1781_MONOMER

70. ADP-ribose ribophosphohydrolase (MNXR54983_i), EC 3.6.1.-, 3.6.1.13, 3.6.1.21, 3.6.1.53
   H2O + ADP-D-ribose <-> 2 H(+) + AMP + D-ribose 5-phosphate  (intracellular)
   Genes: D11S_0799 or D11S_0510 or MetaCyc_GJBF_509_MONOMER or MetaCyc_GJBF_799_MONOMER

71. ATP:ADP phosphatransferase (MNXR883_i), EC 2.4.2.12, 2.7.4.6, 3.6.4.10
   ATP + ADP <-> ATP + ADP  (intracellular)
   Genes: D11S_0868 or D11S_1390

72. ATP:AMP phosphotransferase (MNXR479_i), EC 2.7.4.3
   AMP + ATP <-> 2 ADP  (intracellular)
   Genes: D11S_1172 or MetaCyc_GJBF_1171_MONOMER

73. ATP:IDP phosphotransferase (MNXR55766_i), EC 2.7.4.6
   H(+) + ATP + IDP <-> ITP(3-) + ADP  (intracellular)
   Genes: D11S_0868

74. guanosine 3'-diphosphate 5'-triphosphate 5'-phosphohydrolase (MNXR55609_i), EC 3.6.1.11, 3.6.1.40
   2 H(+) + guanosine 3',5'-bis(diphosphate) + phosphate <-> H(+) + guanosine 3'-diphosphate 5'-triphosphate + H2O  (intracellular)
   Genes: D11S_0690 or MetaCyc_GJBF_690_MONOMER

75. ATP:GTP 3'-diphosphotransferase (MNXR55610_i), EC 2.7.6.5
   H(+) + AMP + guanosine 3'-diphosphate 5'-triphosphate <-> ATP + GTP  (intracellular)
   Genes: D11S_0608 or MetaCyc_GJBF_608_MONOMER or MetaCyc_GJBF_1456_MONOMER

76. P1,P4-bis(5'-adenosyl)-tetraphosphate nucleotidebisphosphohydrolase (MNXR734_i), EC 3.6.1.41
   2 H(+) + 2 ADP <-> P(1),P(4)-bis(5'-adenosyl) tetraphosphate(4-) + H2O  (intracellular)
   Genes: D11S_0471 or MetaCyc_GJBF_467_MONOMER or MetaCyc_GJBF_470_MONOMER or MetaCyc_GJBF_516_MONOMER

77. 2',3'-Cyclic GMP 3'-nucleotidohydrolase (MNXR37_i), EC 3.1.4.16
   H2O + 2',3'-cyclic GMP <-> H(+) + 3'-GMP  (intracellular)
   Genes: D11S_1132

78. 2',3'-Cyclic AMP 3'-nucleotidohydrolase (MNXR36_i), EC 3.1.4.16
   H2O + 2',3'-cyclic AMP <-> H(+) + 3'-AMP  (intracellular)
   Genes: D11S_1132

79. ATP phosphohydrolase (MNXR892_i), EC 3.6.3.6
   H2O + ATP <-> H(+) + ADP + phosphate  (intracellular)
   Genes: D11S_0657 or MetaCyc_GJBF_599_MONOMER or MetaCyc_GJBF_2345_MONOMER or MetaCyc_GJBF_2346_MONOMER or MetaCyc_GJBF_2279_MONOMER or MetaCyc_GJBF_2287_MONOMER or MetaCyc_GJBF_176_MONOMER or MetaCyc_GJBF_871_MONOMER or MetaCyc_GJBF_1031_MONOMER or MetaCyc_GJBF_1466_MONOMER or MetaCyc_GJBF_1903_MONOMER

80. ATP:dIDP phosphotransferase (MNXR55758_i), EC 2.7.4.6
   dIDP + ATP <-> dITP + ADP  (intracellular)
   Genes: D11S_0868

81. ATP:adenylylsulfate 3'-phosphotransferase (MNXR513_i), EC 2.7.1.25
   H(+) + 3'-phosphoadenosine-5'-phosphosulfate + ADP <-> adenosine 5'-phosphosulfate + ATP  (intracellular)
   Genes: D11S_0515

82. ATP:adenosine 5'-phosphotransferase (MNXR486_i), EC 2.7.1.20, 2.7.1.74
   H(+) + AMP + ADP <-> adenosine + ATP  (intracellular)
   Genes: D11S_0198 or D11S_0373 or D11S_1106

83. Adenosine 5'-monophosphate phosphohydrolase (MNXR3880_i), EC 3.1.3.1, 3.1.3.2, 3.1.3.31, 3.1.3.5, 3.1.3.6, 3.6.1.11, 3.6.1.5, 3.6.1.9
   adenosine + phosphate <-> AMP + H2O  (intracellular)
   Genes: D11S_0198 or D11S_0373 or D11S_1106 or MetaCyc_GJBF_1914_MONOMER

84. Adenosine:phosphate alpha-D-ribosyltransferase (MNXR4522_i), EC 2.4.2.1, 2.4.2.28
   adenosine + phosphate <-> adenine + alpha-D-ribose 1-phosphate(2-)  (intracellular)
   Genes: D11S_0164 or MetaCyc_GJBF_164_MONOMER

85. Adenosine ribohydrolase (MNXR56080_i), EC 3.2.2.1, 3.2.2.7, 3.2.2.8
   H2O + adenosine <-> adenine + beta-D-ribose  (intracellular)
   Genes: D11S_0164

86. guanosine:phosphate alpha-D-ribosyltransferase (MNXR4524_i), EC 2.4.2.1, 2.4.2.15
   guanine + alpha-D-ribose 1-phosphate(2-) <-> guanosine + phosphate  (intracellular)
   Genes: D11S_0164

87. Carbamoyl-phosphate:oxamate carbamoyltransferase (MNXR4001_i), EC 2.1.3.5
   oxalurate + phosphate <-> carbamoyl phosphate(2-) + oxamate  (intracellular)

88. (S)-Ureidoglycolate:NADP+ oxidoreductase (MNXR6856_i), EC 1.1.1.154
   H(+) + oxalurate + NADPH <-> (-)-ureidoglycolate + NADP(+)  (intracellular)

89. 1-(5-Phosphoribosyl)-5-amino-4-carboxyimidazole:L-aspartate ligase (ADP-forming) (MNXR4425_i), EC 6.3.2.6
   H(+) + (2S)-2-[5-amino-1-(5-O-phosphonato-beta-D-ribosyl)imidazole-4-carboxamido]succinate + ADP + phosphate <-> ATP + L-aspartate(1-) + 5-amino-1-(5-phosphonato-D-ribosyl)imidazole-4-carboxylate  (intracellular)

90. 5-carboxyamino-1-(5-phospho-D-ribosyl)imidazole carboxymutase (MNXR591_i), EC 5.4.99.18
   5-amino-1-(5-phosphonato-D-ribosyl)imidazole-4-carboxylate <-> 5-carboxylatoamino-1-(5-O-phosphonato-D-ribosyl)imidazole(3-)  (intracellular)